Sulfur metabolism in an organism or community that the file does not name
Subsystem of PS_DRAM_gapfilled_D-Glucose (NJPBioInfoProjects/bf768_final_project_psimiae_database), a genome-scale metabolic model of an organism or community that the file does not name. It holds 3 reactions and 3 genes.
The model file names no subsystems; reactions are grouped by the subsystem or pathway that their identifiers have in BiGG, VMH, KEGG or MetaCyc, so a group may be only a fragment of its pathway.

- 3 H2O + 3 NADP + H2S ⇌ 3 NADPH + 3 H+ + Sulfite in the cytosol. hydrogen-sulfide:NADP+ oxidoreductase (EC 1.8.1.2, 1.8.2.2), encoded by GCF_000698265.1_ASM69826v1_genomic.fna_assembly_NZ_CP007637.1_779_CDS and GCF_000698265.1_ASM69826v1_genomic.fna_assembly_NZ_CP007637.1_2913_CDS and GCF_000698265.1_ASM69826v1_genomic.fna_assembly_NZ_CP007637.1_2429_CDS. Rhea 13804, 13803; KEGG R00858; MetaNetX MNXR104650.
- APS + trdrd → trdox + H+ + Sulfite + AMP in the cytosol. AMP,sulfite:thioredoxin-disulfide oxidoreductase(adenosine-5'-phosphosulfate-forming) (EC 1.8.4.10), no gene assigned. Rhea 21979; KEGG R07176; MetaNetX MNXR95901.
- H+ + H2S + 2-Oxobutyrate + NH3 → H2O + Homocysteine in the cytosol. L-homocysteine hydrogen-sulfide-lyase (deaminating; 2-oxobutanoate-forming) (EC 4.4.1.2), no gene assigned. Rhea 14504, 14502; KEGG R01283; MetaNetX MNXR139032, MNXR106902.

Genes: GCF_000698265.1_ASM69826v1_genomic.fna_assembly_NZ_CP007637.1_779_CDS, GCF_000698265.1_ASM69826v1_genomic.fna_assembly_NZ_CP007637.1_2913_CDS, GCF_000698265.1_ASM69826v1_genomic.fna_assembly_NZ_CP007637.1_2429_CDS